AGORA2 Klebsiella pneumoniae subsp pneumoniae Ecl8: Sulfur metabolism
Organism: Klebsiella pneumoniae subsp pneumoniae Ecl8
12 reactions and 25 genes.
Reactions are grouped by the subsystem they have in other AGORA2 strains.

1. S-Alkyl-L-cysteine S-oxide alkyl-sulfenate-lyase
   S-Alkyl-L-cysteine S-oxide ⇌ 2-aminoacrylic acid + Alkyl sulfenate  (cytoplasm)
   Genes: WP_004900618.1 or BN373_RS04625 or WP_004149836.1

2. thiol-containing-reductant:hydroperoxide oxidoreductase
   2 Aryl thiol + Hydroperoxide ⇌ H2O + alcohol + Oxidized thiol-containing reductant (R-S-S-R)  (cytoplasm)
   Genes: WP_004178733.1 or WP_004899792.1 or WP_002906030.1

3. 2-mercaptoethanesulfonate,acetoacetate:NADP+ oxidoreductase
   Acetoacetate + Coenzyme M + NADP+ ⇌ CO2 + NADPH + 2-(2-Oxopropylthio)ethanesulfonate  (cytoplasm)
   Genes: WP_002898019.1

4. S-Methyl-3-phospho-1-thio-D-glycerate phosphohydrolase
   H2O + S-Methyl-3-phospho-1-thio-D-glycerate ⇌ H+ + S-Methyl-1-thio-D-glycerate + phosphate  (cytoplasm)
   Genes: BN373_RS03055 or WP_004188345.1

5. Sulfate adenyltransferase, EC 2.7.7.4
   ATP + GTP + H2O + sulfate → 5-adenylyl sulfate(2-) + GDP + phosphate + Diphosphate  (cytoplasm)
   Genes: (BN373_RS06195 or WP_002915160.1) and BN373_RS06200

6. Taurine dioxygenase, EC 1.14.11.17
   2-Oxoglutarate + O2 + Taurine → Aminoacetaldehyde + CO2 + H+ + Sulfite + Succinate  (cytoplasm)
   Genes: BN373_RS20560

7. sulfite reductase (NADPH2), EC 1.8.1.2
   5 H+ + 3 NADPH + Sulfite → 3 H2O + Hydrogen sulfide + 3 NADP+  (cytoplasm)
   Genes: 1226680.3.3823_14.peg or 1226680.3.3824_15.peg

8. Thiosulfate thiol sulfurtransferase
   2 Reduced glutathione + thiosulfate(2-) ⇌ Oxidized glutathione + Hydrogen sulfide + Sulfite  (cytoplasm)
   Genes: WP_002908867.1

9. Thiosulfate Sulfurtransferase, EC 2.8.1.1
   hydrogen cyanide + thiosulfate(2-) ⇌ H+ + Sulfite + thiocyanate  (cytoplasm)
   Genes: BN373_RS02885

10. FMN-dependent monooxygenase taurine
   Reduced FMN + O2 + Taurine → Aminoacetaldehyde + FMN + H2O + H+ + Sulfite  (cytoplasm)
   Genes: BN373_RS06025 or WP_002898293.1 or BN373_RS16695 or BN373_RS11355 or WP_002915347.1 or WP_004891250.1

11. AMP,sulfite:thioredoxin-disulfide oxidoreductase(adenosine-5-phosphosulfate-forming), EC 1.8.4.10
   H2O + Phosphoadenosine phosphosulfate + Reduced thioredoxin → AMP + 2 H+ + phosphate + Sulfite + Oxidized thioredoxin  (cytoplasm)
   Genes: unknown gene and BN373_RS06180

12. Thioredoxin reductase (EC 1.8.1.9)
   H+ + NADPH + Oxidized thioredoxin ⇌ NADP+ + Reduced thioredoxin  (cytoplasm)
   Genes: BN373_RS16930